Synthesis and degradation of ketone bodies in Granulicella tundricola MP5ACTX9
Subsystem of Path2Models BMID000000141380, a genome-scale metabolic model of Granulicella tundricola MP5ACTX9. It holds 3 reactions and 4 genes.
The model assigns no subsystems; reactions are grouped by the KEGG pathway of their KEGG reaction, so a group may be only a fragment of its pathway. Arrows are two-way because the pipeline did not curate directions.

reaction | equation | compartment | EC | gene rule | PMID
MNXR3946_i: succinyl-CoA:acetoacetate CoA-transferase | acetoacetate + succinyl-CoA(5-) <-> acetoacetyl-CoA(4-) + succinate(2-) | intracellular | 2.8.3.5 | AciX9_3222 or AciX9_3223 | -
MNXR341_i: Acetyl-CoA:acetyl-CoA C-acetyltransferase | CoA + acetoacetyl-CoA(4-) <-> 2 acetyl-CoA(4-) | intracellular | 2.3.1.16, 2.3.1.9 | AciX9_1021 | -
MNXR2984_i: (S)-3-hydroxy-3-methylglutaryl-CoA acetoacetate-lyase (acetyl-CoA-forming) | acetoacetate + acetyl-CoA(4-) <-> (3S)-3-hydroxy-3-methylglutaryl-CoA(5-) | intracellular | 4.1.3.4 | AciX9_1108 | -